1,1,1-Trichloro-2,2-bis(4-chlorophenyl)ethane (DDT) degradation in Arabidopsis thaliana
Subsystem of AraGEM3 (AsaLap/PlantGEMs), a genome-scale metabolic model of Arabidopsis thaliana. It holds 4 reactions and 6 genes.

- Bis(4'-chlorophenyl)acetate -> Bis(4'-chlorophenyl)methane + CO2_c in the cytosol. 2,3-biphosphoglycerate-independent phosphoglycerate mutase family protein / phosphoglyceromutase family protein (EC 4.1.1.-), encoded by AT4G09520.
- 1,1,1-Trichloro-2,2-bis(4-chlorophenyl)ethane + Oxygen_c -> cis-2,3-Dihydrodiol 1,1,1-Trichloro-2,2-bis(4'-chlorophenyl)ethane in the cytosol. omega-3 fatty acid desaturase, chloroplast (FAD7) (FADD) (EC 1.14.99.-), encoded by PDS3.
- cis-2,3-Dihydrodiol 1,1,1-Trichloro-2,2-bis(4'-chlorophenyl)ethane + NAD+ -> 2,3-Dihydroxy 1,1,1-Trichloro-2,2-bis(4'-chlorophenyl)ethane + NADH + H+_c in the cytosol. isoflavone reductase, putative (EC 1.3.1.-), encoded by AT1G74470 or AT1G75280 or CER10 or PRR2.
- cis-2,3-Dihydrodiol 1,1,1-Trichloro-2,2-bis(4'-chlorophenyl)ethane + NADP+ -> 2,3-Dihydroxy 1,1,1-Trichloro-2,2-bis(4'-chlorophenyl)ethane + NADPH + H+_c in the cytosol. isoflavone reductase, putative (EC 1.3.1.-), encoded by AT1G74470 or AT1G75280 or CER10 or PRR2.